Amino sugar and nucleotide sugar metabolism in Chryseobacterium gallinarum
Subsystem of 1324352.13 (emmamglass/ProbioticsAndWomensHealth), a genome-scale metabolic model of Chryseobacterium gallinarum. It holds 17 reactions and 21 genes.
The model file names no subsystems; reactions are grouped by the subsystem or pathway that their identifiers have in BiGG, VMH, KEGG or MetaCyc, so a group may be only a fragment of its pathway.
Identifiers like dal:Dalk_0626 are KEGG genes, often of other species, which seem to stand in for this genome's matching genes.

- UDP-N-acetylglucosamine -> UDP-2-acetamido-2,6-dideoxy-beta-L-arabino-4-hexulose + H2O in the cytosol. Udp-N-Acetylglucosamine Hydro-Lyase (Inverting; Udp-2-Acetamido-2,6-Dideoxy-Beta-L-Arabino-Hexos-4-Ulose-Forming) (EC 4.2.1.115), encoded by dal:Dalk_0626 or gah:GAH_01467.
- UDP-2-acetamido-4-amino-2,4,6-trideoxy-beta-L-altrose + 2-Oxoglutarate <-> L-Glutamate + UDP-2-acetamido-2,6-dideoxy-beta-L-arabino-4-hexulose in the cytosol. Udp-4-Amino-4,6-Dideoxy-N-Acetyl-Beta-L-Altrosamine:2-Oxoglutarate Aminotransferase (EC 2.6.1.92), encoded by clt:CM240_1652.
- UDP-L-Ara4O + L-Glutamate <-> UDP-L-Ara4N + 2-Oxoglutarate in the cytosol. rxn07474 (EC 2.6.1.87, 2.6.1.92), encoded by hpak:JT17_03390.
- GLUM + ATP <-> D-Glucosamine phosphate + ADP + H+ in the cytosol. Atp:D-Glucosamine 6-Phosphotransferase (EC 2.7.1.1, 2.7.1.8), encoded by cnr:EB819_00505.
- Acetyl-CoA + D-Glucosamine phosphate -> N-Acetyl-D-glucosamine 6-phosphate + CoA + H+ in the cytosol. Glucosamine-Phosphate N-Acetyltransferase (EC 2.3.1.4), encoded by ndv:NDEV_0533.
- N-Acetyl-D-glucosamine 6-phosphate <-> N-Acetyl-D-glucosamine1-phosphate in the cytosol. N-Acetyl-D-glucosamine 1-phosphate 1,6-phosphomutase (EC 5.4.2.3), no gene assigned.
- H2O + 2 NAD + UDP-N-acetylglucosamine <-> UDP-N-acetyl-D-glucosaminouronate + 2 NADH + 3 H+ in the cytosol. UDP-N-acetyl-D-glucosamine:NAD+ 6-oxidoreductase (EC 1.1.1.136), encoded by hsc:HVS_10085.
- Chitobiose + H2O <-> 2 N-Acetyl-beta-D-glucosamine in the cytosol. chitobiose N-acetylglucosaminohydrolase (EC 3.2.1.52), encoded by mro:MROS_1591 or ecog:FIV45_17100 or cgn:OK18_10745 or cgn:OK18_14440 or gdj:Gdia_1396.
- CDP-4-dehydro-3,6-dideoxy-D-glucose + H2O + NAD <-> CDP-4-dehydro-6-deoxy-D-glucose + NADH + H+ in the cytosol. CDP-4-dehydro-3,6-dideoxy-D-glucose:NAD+ 3-oxydoreductase (EC 1.17.1.1), encoded by chae:CH06BL_08480 or axo:NH44784_057891.
- H2O + NADP + CDP-4-dehydro-3,6-dideoxy-D-glucose <-> NADPH + H+ + CDP-4-dehydro-6-deoxy-D-glucose in the cytosol. CDP-4-dehydro-3,6-dideoxy-D-glucose:NADP+ 3-oxydoreductase (EC 1.17.1.1), encoded by chae:CH06BL_08480 or axo:NH44784_057891.
- UDP-L-Ara4FN + H+ + Undecaprenylphosphate <-> Undecaprenyl phosphate alpha-L-Ara4FN + UDP in the cytosol. Udp-4-Deoxy-4-Formamido-L-Arabinose:Undecaprenyl-Phosphate 4-Deoxy-4-Formamido-L-Arabinosyltransferase (EC 2.4.2.-, 2.7.8.30), encoded by dao:Desac_2864 or dbr:Deba_2097.
- NADP + UDP-MurNAc <-> UDP-N-acetylglucosamine enolpyruvate + NADPH + H+ in the cytosol. UDP-N-acetylmuramate:NADP+ oxidoreductase (EC 1.1.1.158, 1.3.1.98), encoded by cgn:OK18_03320.
- UDP-MurNAc + NAD <-> NADH + H+ + UDP-N-acetylglucosamine enolpyruvate in the cytosol. UDP-N-acetylmuramate:NADP+ oxidoreductase (EC 1.1.1.158, 1.3.1.98), encoded by cgn:OK18_03320.
- Acetyl-CoA + UDP-2-acetamido-4-amino-2,4,6-trideoxy-beta-L-altrose -> UDP-2,4-bis(acetamido)-2,4,6-trideoxy-beta-L-altropyranose + CoA + H+ in the cytosol. acetyl-CoA:UDP-4-amino-4,6-dideoxy-N-acetyl-beta-L-altrosamine 4-N-acetyltransferase (EC 2.3.1.-, 2.3.1.202), encoded by chv:CHELV3228_1545.
- UDP-N-acetylglucosamine <-> UDP-N-acetyl-D-galactosamine in the cytosol. UDP-N-acetyl-D-glucosamine 4-epimerase (EC 5.1.3.2, 5.1.3.7), encoded by ebv:F0358_04225.
- H2O + 2 NAD + UDP-N-acetyl-D-galactosamine <-> UDP-N-acetyl-D-galactosaminuronic acid + 2 NADH + 3 H+ in the cytosol. rxn04703 (EC 1.1.1.-), encoded by efal:FH779_17330.
- UDP-N-acetylglucosamine + Phosphoenolpyruvate -> UDP-N-acetylglucosamine enolpyruvate + Phosphate in the cytosol. Phosphoenolpyruvate:Udp-N-Acetyl-D-Glucosamine 1-Carboxyvinyl-Transferase (EC 2.5.1.7), encoded by cgn:OK18_03250.

Genes: dal:Dalk_0626, gah:GAH_01467, hpak:JT17_03390, cnr:EB819_00505, clt:CM240_1652, hsc:HVS_10085, efal:FH779_17330, mro:MROS_1591, ecog:FIV45_17100, cgn:OK18_10745, cgn:OK18_14440, gdj:Gdia_1396, chae:CH06BL_08480, axo:NH44784_057891, ndv:NDEV_0533, dao:Desac_2864, dbr:Deba_2097, cgn:OK18_03320, chv:CHELV3228_1545, ebv:F0358_04225, cgn:OK18_03250